Methylglyoxal Metabolism in an organism or community that the file does not name
Subsystem of SRR9275402.asm1 (Gibbons-Lab/2021_microbiome_course_data), a genome-scale metabolic model of an organism or community that the file does not name. It holds 5 reactions and 6 genes.
The model file names no subsystems; reactions are grouped by the subsystem or pathway that their identifiers have in BiGG, VMH, KEGG or MetaCyc, so a group may be only a fragment of its pathway.

reaction | equation | compartment | EC | gene rule | PMID
AACTOOR: Aminoacetone:oxygen oxidoreductase(deaminating)(flavin-containing) | Aminoacetone + H2O + O2 → Hydrogen peroxide + Methylglyoxal + Ammonium | cytosol | 1.4.3.21, 1.4.3.4, 1.4.3.6 | - | -
ALR2: Aldose reductase (methylglyoxal) | H+ + Methylglyoxal + NADPH → Acetol cytosol + NADP+ | cytosol | 1.1.1.- | k141_146_11 or k141_166_79 or k141_186_96 or k141_23_5 | -
GLYOX: Hydroxyacylglutathione hydrolase | H2O + (R)-S-Lactoylglutathione → Reduced glutathione + H+ + D-Lactate | cytosol | 3.1.2.6 | k141_138_68 | -
LCARR: Lacaldehyde reductase (R-propane-1,2-diol forming) | H+ + D-Lactaldehyde + NADH ⇌ (R)-Propane-1,2-diol + NAD+ | cytosol | 1.1.1.77 | k141_166_69 | -
MGSA: Methylglyoxal synthase | Dihydroxyacetone phosphate → Methylglyoxal + Phosphate | cytosol | 4.2.3.3 | none (spontaneous) | -